One subsystem of 1550024.413 (emmamglass/ProbioticsAndWomensHealth), a genome-scale metabolic model of Ruthenibacterium lactatiformans: 12 reactions and 22 genes.
The model file names no subsystems; reactions are grouped by the subsystem or pathway that their identifiers have in BiGG, VMH, KEGG or MetaCyc, so a group may be only a fragment of its pathway.
The model names genes by KEGG entries, such as thc:TCCBUS3UF1_7310. These are probably homologs, not this organism's own genes.

reaction | equation | compartment | EC | gene rule | PMID
2-Aminoadipic Aminotransferase | L-2-Aminoadipate + 2-Oxoglutarate ⇌ 2-Oxoadipate + L-Glutamate | cytosol | 2.6.1.39 | thc:TCCBUS3UF1_7310 or dai:Desaci_2415 or dgi:Desgi_0526 or erm:EYR00_11305 or has:Halsa_2304 or sti:Sthe_2225 | -
N-Succinyl-L-2,6-Diaminoheptanedioate:2-Oxoglutarate Amino-Transferase | 2-Oxoglutarate + N-Succinyl-L-2,6-diaminopimelate ⇌ N-Succinyl-L-2-amino-6-oxopimelate + L-Glutamate | cytosol | 2.6.1.17 | mig:Metig_1182 | -
Acetyl-L,L-diaminopimelate aminotransferase | N-acetyl-LL-2,6-diaminopimelate + 2-Oxoglutarate ⇌ L-2-Acetamido-6-oxopimelate + L-Glutamate | cytosol | 2.6.1.- | ppeo:ABE82_17550 or stea:C0679_14595 | -
Succinyl-Coa:2,3,4,5-Tetrahydropyridine-2,6-Dicarboxylate N-Succinyltransferase | H2O + Succinyl-CoA + tetrahydrodipicolinate ⇌ N-Succinyl-L-2-amino-6-oxopimelate + CoA | cytosol | 2.3.1.117 | - | -
N-Succinyl-LL-2,6-diaminoheptanedioate amidohydrolase | N-Succinyl-L-2,6-diaminopimelate + H2O ⇌ Succinate + LL-2,6-Diaminopimelate | cytosol | 3.5.1.18 | pcat:Pcatena_10030 or aur:HMPREF9243_0031 | -
Ll-Dap Aminotransferase | LL-2,6-Diaminopimelate + 2-Oxoglutarate → tetrahydrodipicolinate + H2O + L-Glutamate + H+ | cytosol | 2.6.1.83 | fpra:CG447_03590 | -
(S)-2,3,4,5-tetrahydropyridine-2,6-dicarboxylate:NAD(P)+ oxidoreductase | NAD + tetrahydrodipicolinate ⇌ Dihydrodipicolinate + NADH + H+ | cytosol | 1.3.1.26 | fpr:FP2_07850 | -
(S)-2,3,4,5-tetrahydropyridine-2,6-dicarboxylate:NAD(P)+ oxidoreductase | NADP + tetrahydrodipicolinate ⇌ NADPH + H+ + Dihydrodipicolinate | cytosol | 1.3.1.26 | fpr:FP2_07850 | -
DAPE | LL-2,6-Diaminopimelate ⇌ meso-2,6-Diaminopimelate | cytosol | 5.1.1.7 | ruk:A4V00_15110 | -
DAP-decarboxylase | H+ + meso-2,6-Diaminopimelate → L-Lysine + CO2 | cytosol | 4.1.1.20 | caer:CSV91_01285 or rbp:B6259_05105 | -
Udp-N-Acetylmuramoyl-L-Alanyl-D-Glutamate:(L)-Meso-2,6-Diaminoheptanedioate Gamma-Ligase (Adp-Forming) | ATP + meso-2,6-Diaminopimelate + UDP-N-acetylmuramoyl-L-alanyl-D-glutamate → UDP-N-acetylmuramoyl-L-alanyl-D-gamma-glutamyl-meso-2-6-diaminopimelate + ADP + Phosphate + H+ | cytosol | 6.3.2.13 | eha:Ethha_2055 | -
UDP-N-acetylmuramoyl-L-alanyl-D-glutamyl-meso-2,6-diaminopimeloyl-D-alanyl-D-alanine synthetase | Ala-Ala + UDP-N-acetylmuramoyl-L-alanyl-D-gamma-glutamyl-meso-2-6-diaminopimelate + ATP ⇌ UDP-N-acetylmuramoyl-L-alanyl-D-glutamyl-6-carboxy-L-lysyl-D-alanyl- D-alanine + ADP + Phosphate + H+ | cytosol | 6.3.2.10, 6.3.2.15 | fpa:FPR_14750 or hmo:HM1_1592 or halk:CUU95_12670 or slac:SKTS_14590 or dsf:UWK_01734 | -

Genes: fpra:CG447_03590, fpa:FPR_14750, hmo:HM1_1592, halk:CUU95_12670, slac:SKTS_14590, dsf:UWK_01734, ruk:A4V00_15110, thc:TCCBUS3UF1_7310, dai:Desaci_2415, dgi:Desgi_0526, erm:EYR00_11305, has:Halsa_2304, sti:Sthe_2225, pcat:Pcatena_10030, aur:HMPREF9243_0031, mig:Metig_1182, fpr:FP2_07850, ppeo:ABE82_17550, stea:C0679_14595, caer:CSV91_01285, rbp:B6259_05105, eha:Ethha_2055

Subsystem: Lysine biosynthesis